CH (cumbof/muODE): glycolysis II (from fructose 6-phosphate)
Organism: an organism or community that the file does not name
37 reactions and 10 genes.

reaction | equation | compartment | EC | gene rule | PMID
2-phospho-D-glycerate hydro-lyase (phosphoenolpyruvate-forming) | 2-Phospho-D-glycerate <-> H2O + Phosphoenolpyruvate | cytosol | 4.2.1.11 | - | -
ATP:pyruvate 2-O-phosphotransferase | H+ + ADP + Phosphoenolpyruvate -> Pyruvate + ATP | cytosol | 2.7.1.40 | CP036523_1_367 | -
GTP:pyruvate 2-O-phosphotransferase | H+ + Phosphoenolpyruvate + GDP -> Pyruvate + GTP | cytosol | 2.7.1.40 | CP036523_1_367 | -
CTP:pyruvate 2-O-phosphotransferase | H+ + Phosphoenolpyruvate + CDP -> Pyruvate + CTP | cytosol | 2.7.1.40 | CP036523_1_367 | -
CTP:D-fructose-6-phosphate 1-phosphotransferase | CTP + D-fructose-6-phosphate -> H+ + CDP + D-fructose-1,6-bisphosphate | cytosol | 2.7.1.11 | CP036523_1_366 | -
D-Fructose-1,6-bisphosphate 1-phosphohydrolase | H2O + D-fructose-1,6-bisphosphate -> Phosphate + D-fructose-6-phosphate | cytosol | 3.1.3.11 | CP036523_1_1354 | -
ATP:D-fructose-6-phosphate 1-phosphotransferase | ATP + D-fructose-6-phosphate -> H+ + ADP + D-fructose-1,6-bisphosphate | cytosol | 2.7.1.11 | CP036523_1_366 | -
D-fructose-1,6-bisphosphate D-glyceraldehyde-3-phosphate-lyase (glycerone-phosphate-forming) | D-fructose-1,6-bisphosphate <-> Glycerone-phosphate + Glyceraldehyde3-phosphate | cytosol | 4.1.2.13 | CP036523_1_2068 or CP036523_1_375 | -
D-glyceraldehyde-3-phosphate aldose-ketose-isomerase | Glyceraldehyde3-phosphate <-> Glycerone-phosphate | cytosol | 5.3.1.1 | CP036523_1_524 | -
Sedoheptulose 1,7-bisphosphate D-glyceraldehyde-3-phosphate-lyase | Sedoheptulose 1,7-bisphosphate <-> Glycerone-phosphate + D-Erythrose4-phosphate | cytosol | 4.1.2.13 | CP036523_1_2068 or CP036523_1_375 | -
D-Fructose 1-phosphate D-glyceraldehyde-3-phosphate-lyase | D-fructose-1-phosphate <-> Glycerone-phosphate + D-Glyceraldehyde | cytosol | 4.1.2.13 | CP036523_1_2068 or CP036523_1_375 | -
beta-D-fructose-1,6-bisphosphate D-glyceraldehyde-3-phosphate-lyase (glycerone-phosphate-forming) | 1,6-di-O-phosphonato-beta-D-fructofuranose <-> Glycerone-phosphate + Glyceraldehyde3-phosphate | cytosol | 4.1.2.13 | CP036523_1_2068 or CP036523_1_375 | -
D-Glyceraldehyde-3-phosphate:NAD+ oxidoreductase(phosphorylating) | Phosphate + NAD + Glyceraldehyde3-phosphate <-> H+ + NADH + 1,3-Bisphospho-D-glycerate | cytosol | 1.2.1.12 | CP036523_1_1593 or CP036523_1_522 | -
ATP:3-phospho-D-glycerate 1-phosphotransferase | ATP + 3-Phosphoglycerate <-> ADP + 1,3-Bisphospho-D-glycerate | cytosol | 2.7.2.3 | CP036523_1_523 | -
UTP:D-fructose-6-phosphate 1-phosphotransferase | UTP + D-fructose-6-phosphate -> H+ + UDP + D-fructose-1,6-bisphosphate | cytosol | 2.7.1.11 | CP036523_1_366 | -
ITP:D-fructose-6-phosphate 1-phosphotransferase | ITP + D-fructose-6-phosphate -> H+ + IDP + D-fructose-1,6-bisphosphate | cytosol | 2.7.1.11 | CP036523_1_366 | -
ITP:pyruvate 2-O-phosphotransferase | H+ + Phosphoenolpyruvate + IDP -> Pyruvate + ITP | cytosol | 2.7.1.40 | CP036523_1_367 | -
ITP:Sedoheptulose 7-phosphate 1-phosphotransferase | ITP + Sedoheptulose7-phosphate -> H+ + IDP + Sedoheptulose 1,7-bisphosphate | cytosol | 2.7.1.11 | CP036523_1_366 | -
ITP:D-Tagatose 6-phosphate 1-phosphotransferase | ITP + D-Tagatose 6-phosphate -> H+ + IDP + D-Tagatose 1,6-biphosphate | cytosol | 2.7.1.11 | CP036523_1_366 | -
ITP:D-fructose-6-phosphate 1-phosphotransferase | ITP + 6-O-phosphonato-beta-D-fructofuranose -> H+ + IDP + 1,6-di-O-phosphonato-beta-D-fructofuranose | cytosol | 2.7.1.11 | CP036523_1_366 | -
beta-D-Fructose 1,6-bisphosphate 1-phosphohydrolase | H2O + 1,6-di-O-phosphonato-beta-D-fructofuranose -> Phosphate + 6-O-phosphonato-beta-D-fructofuranose | cytosol | 3.1.3.11 | CP036523_1_1354 | -
CTP:D-fructose-6-phosphate 1-phosphotransferase | CTP + 6-O-phosphonato-beta-D-fructofuranose -> H+ + CDP + 1,6-di-O-phosphonato-beta-D-fructofuranose | cytosol | 2.7.1.11 | CP036523_1_366 | -
Fructose-bisphosphatase | H2O + 1,6-di-O-phosphonato-beta-D-fructofuranose -> Phosphate + D-fructose-6-phosphate | cytosol | 3.1.3.11 | CP036523_1_1354 | -
UTP:D-fructose-6-phosphate 1-phosphotransferase | UTP + 6-O-phosphonato-beta-D-fructofuranose -> H+ + UDP + 1,6-di-O-phosphonato-beta-D-fructofuranose | cytosol | 2.7.1.11 | CP036523_1_366 | -
ATP:D-fructose-6-phosphate 1-phosphotransferase | ATP + 6-O-phosphonato-beta-D-fructofuranose -> H+ + ADP + 1,6-di-O-phosphonato-beta-D-fructofuranose | cytosol | 2.7.1.11 | CP036523_1_366 | -
CTP:Sedoheptulose 7-phosphate 1-phosphotransferase | CTP + Sedoheptulose7-phosphate -> H+ + CDP + Sedoheptulose 1,7-bisphosphate | cytosol | 2.7.1.11 | CP036523_1_366 | -
CTP:D-Tagatose 6-phosphate 1-phosphotransferase | CTP + D-Tagatose 6-phosphate -> H+ + CDP + D-Tagatose 1,6-biphosphate | cytosol | 2.7.1.11 | CP036523_1_366 | -
UTP:pyruvate 2-O-phosphotransferase | H+ + UDP + Phosphoenolpyruvate -> Pyruvate + UTP | cytosol | 2.7.1.40 | CP036523_1_367 | -
UTP:Sedoheptulose 7-phosphate 1-phosphotransferase | UTP + Sedoheptulose7-phosphate -> H+ + UDP + Sedoheptulose 1,7-bisphosphate | cytosol | 2.7.1.11 | CP036523_1_366 | -
UTP:D-Tagatose 6-phosphate 1-phosphotransferase | UTP + D-Tagatose 6-phosphate -> H+ + UDP + D-Tagatose 1,6-biphosphate | cytosol | 2.7.1.11 | CP036523_1_366 | -
dATP:pyruvate 2-O-phosphotransferase | H+ + Phosphoenolpyruvate + dADP -> Pyruvate + dATP | cytosol | 2.7.1.40 | CP036523_1_367 | -
dGTP:pyruvate 2-O-phosphotransferase | H+ + Phosphoenolpyruvate + dGDP -> Pyruvate + dGTP | cytosol | 2.7.1.40 | CP036523_1_367 | -
NTP:pyruvate O2-phosphotransferase | H+ + Phosphoenolpyruvate + NDP -> Pyruvate + NTP | cytosol | 2.7.1.40 | CP036523_1_367 | -
2-Phospho-D-glycerate 2,3-phosphomutase | 2-Phospho-D-glycerate <-> 3-Phosphoglycerate | cytosol | 5.4.2.12 | CP036523_1_525 | -
ATP:Sedoheptulose 7-phosphate 1-phosphotransferase | ATP + Sedoheptulose7-phosphate -> H+ + ADP + Sedoheptulose 1,7-bisphosphate | cytosol | 2.7.1.11 | CP036523_1_366 | -
ATP:D-tagatose-6-phosphate 1-phosphotransferase | ATP + D-Tagatose 6-phosphate -> H+ + ADP + D-Tagatose 1,6-biphosphate | cytosol | 2.7.1.11 | CP036523_1_366 | -
3-Phospho-D-erythronate hydro-lyase | 3-Phospho-D-erythronate <-> H2O + Phosphoenol-4-deoxy-3-tetrulosonate | cytosol | 4.2.1.11 | - | -